One subsystem of AGORA2 Staphylococcus caprae C87, a genome-scale metabolic model of Staphylococcus caprae C87, version 2.01: 174 reactions and 109 genes.

1. Demand for ATP, Cytosolic
   ATP + H2O → ADP + H+ + phosphate  (cytosol)

2. DNA replication
   → DNA replication  (cytosol)
   Genes: g.1456.peg.404 and g.1456.peg.2378 and g.1456.peg.181 and g.1456.peg.248 and g.1456.peg.2144 and g.1456.peg.2259 and unknown gene and g.1456.peg.2082 and (g.1456.peg.2141 or g.1456.peg.700) and g.1456.peg.864 and g.1456.peg.880 and g.1456.peg.1722 and g.1456.peg.2110 and unknown gene and g.1456.peg.979 and g.1456.peg.2154 and g.1456.peg.180 and g.1456.peg.2053 and unknown gene and g.1456.peg.79 and (g.1456.peg.527 or g.1456.peg.831) and g.1456.peg.738 and g.1456.peg.452

3. Protein biosynthesis
   → Protein biosynthesis  (cytosol)
   Genes: g.1456.peg.789 and g.1456.peg.1415 and g.1456.peg.573 and g.1456.peg.131 and g.1456.peg.729 and (g.1456.peg.2333 or g.1456.peg.182) and g.1456.peg.1174 and g.1456.peg.2230 and g.1456.peg.185 and g.1456.peg.446 and g.1456.peg.2422 and g.1456.peg.2100 and g.1456.peg.414 and g.1456.peg.33 and g.1456.peg.632 and g.1456.peg.465 and g.1456.peg.676 and g.1456.peg.896 and g.1456.peg.176 and g.1456.peg.1815 and g.1456.peg.22 and g.1456.peg.1714 and g.1456.peg.839 and g.1456.peg.17 and g.1456.peg.912 and g.1456.peg.322 and g.1456.peg.841 and g.1456.peg.543 and g.1456.peg.934 and unknown gene and g.1456.peg.2313 and g.1456.peg.115 and g.1456.peg.855 and g.1456.peg.206 and g.1456.peg.99 and g.1456.peg.1579 and g.1456.peg.2128 and g.1456.peg.331 and g.1456.peg.403 and g.1456.peg.1904 and g.1456.peg.2142 and g.1456.peg.2386 and g.1456.peg.758 and g.1456.peg.643 and g.1456.peg.43 and g.1456.peg.502 and (g.1456.peg.2304 or g.1456.peg.781) and unknown gene and g.1456.peg.426 and g.1456.peg.471 and unknown gene and g.1456.peg.636 and g.1456.peg.2029 and g.1456.peg.865 and g.1456.peg.756 and g.1456.peg.314 and g.1456.peg.1576 and g.1456.peg.303 and g.1456.peg.853 and g.1456.peg.2031 and g.1456.peg.142 and g.1456.peg.589 and g.1456.peg.2157 and g.1456.peg.80 and g.1456.peg.2363 and g.1456.peg.63 and g.1456.peg.825 and g.1456.peg.2134 and g.1456.peg.67 and g.1456.peg.40 and g.1456.peg.363 and g.1456.peg.38 and g.1456.peg.48 and g.1456.peg.2277 and g.1456.peg.2080 and g.1456.peg.554 and g.1456.peg.898

4. RNA transcription
   → RNA transcription  (cytosol)
   Genes: g.1456.peg.113 and g.1456.peg.100 and g.1456.peg.2206 and g.1456.peg.392 and g.1456.peg.2410 and g.1456.peg.2145 and g.1456.peg.823 and g.1456.peg.2247 and g.1456.peg.2267 and unknown genes and g.1456.peg.218 and g.1456.peg.2191

Boundary reactions, cytosol, leaves the system: 5-Methylthio-D-ribose; Sodium; Biotin; 5-Deoxyadenosine; L-homocysteine; teichuronic acid (GlcA + GalNac, 45 repeating unit); [ThiS protein].

Boundary reactions, cytosol, both ways: 4,5-dihydroxy-2,3-pentanedione; Produced biomass; Peptidoglycan polymer (n-1 subunits); Sulfur; Thiocarboxy-[ThiS protein].

Boundary reactions, extracellular space, both ways: 1,2-Diacyl-sn-glycerol (dioctadecanoyl, n-C18:0); meso-2,6-Diaminoheptanedioate; 2-Oxobutanoate; 3-methyl-2-oxopentanoate; 4-Aminobenzoate; 4-Amino-5-hydroxymethyl-2-methylpyrimidine; 4-hydroxybenzoate; 5-Aminosalicylic Acid (Mesalamine); 7-Aminoclonazepam; Citrate-Mg; Acetate; N-Acetyl-5-Aminosalicylic Acid; N-acetyl-D-glucosamine; N-Acetylisoniazid; (R)-Acetoin; Adenosine; Adenosylcobalamin; 2-Oxoglutarate; D-alanine; L-alanine; L-alanyl-L-aspartate; L-alanyl-L-glutamine; L-alanyl-L-glutamate; L-alanylglycine; L-alanyl-L-histidine; L-alanyl-L-leucine; L-alanyl-L-threonine; 7-Amino Nitrozepam; Arbutin; L-arginine; Arsenobetaine; L-asparagine; arsenite; arsenate; Biotin; benzoate; Benzamide; calcium(2+); Cadmium; L-cysteinylglycine; Chloramphenicol; Choline; Choline sulfate; Citrate; Chloride; Carbon dioxide; Co2+; L-Carnitine; crotonobetaine; Cu2+; L-cysteine; Cytidine; Clonazepam; 2-deoxyadenosine; Deoxycytidine; Gemcitabine; 2,2-Difluorodeoxyuridine; Deoxyguanosine; Diacetyl; Deoxyinosine; 2-deoxy-D-ribose; Deoxyuridine; Fe2+; Fe3+; Ferrichrome; Folate; Formate; D-Fructose; D-Galactose; galactitol; D-Glucosamine; gamma-butyrobetaine; glycolaldehyde; D-glucose; D-gluconate; L-glutamate; Glycine; Glycyl-L-asparagine; Glycyl-L-aspartate; glycine betaine; Glycerol; Gly-Cys; Glycyl-L-glutamine; Glycyl-L-glutamate; Glycylleucine; Glycyl-L-methionine; Glycylphenylalanine; Glycylproline; Glycyl-L-tyrosine; Guanine; proton; Water; Hg2+; L-histidine; L-isoleucine; myo-inositol; Inosine; Isoniazid; potassium; D-lactate; L-lactate; Lactose; L-leucine; L-lysine; L-malate; Maltose; D-Mannose; D-Methionine; L-methionine; L-methionyl-L-alanine; L-Methionine Sulfoxide; magnesium; Mn2+; D-Mannitol; Menaquinone 7; Menaquinone 8; Sodium; Nicotinate; Nitrosochloramphenicol; Ammonium; Nitrite; Nitrate; Nitrazepam, Benzalin, Neozepam; O2; Ornithine; oxalate(2-); Lead; L-phenylalanine; Protoheme; hydrogenphosphate; (R)-Pantothenate; Diphosphate; L-proline; Putrescine; Pyridoxamine; Pyridoxal; Pyridoxine; R406; R788 (Fostamatinib); D-ribose; Riboflavin; Salicin; D-glucitol; D-serine; L-serine; sulfate; Spermidine; Succinate; Sucrose; Thiamin.

Boundary reactions, extracellular space, both ways: Thymidine; Trehalose; uracil; Urea; Uridine; L-valine; Xanthine; Zinc.

Subsystem: Exchange/demand reaction